One subsystem of AGORA2 Escherichia coli KTE79, a genome-scale metabolic model of Escherichia coli KTE79, version 2.01: 9 reactions and 19 genes.

- Acetyl-CoA + L-glutamate -> N-acetyl-L-glutamate(2-) + Coenzyme A + proton in the cytosol. N-acetylglutamate synthase (EC 2.3.1.1), encoded by 1182686.3.194_1.peg.
- N(2)-acetyl-L-ornithine + Water <-> Acetate + Ornithine in the cytosol. Acetylornithine deacetylase, reversible (EC 3.5.1.14, 3.5.1.16), encoded by 1182686.3.3366_14.peg or 1182686.3.36_14.peg or 1182686.3.3759_10.peg or 1182686.3.805_8.peg.
- L-arginine + Glycine <-> guanidinoacetic acid + Ornithine in the cytosol. Glycine Amidinotransferase, Cytosolic (EC 2.1.4.1), encoded by A1UU_RS15000 or A1UU_RS00690 or A1UU_RS12575 or A1UU_RS08630.
- Carbamoyl phosphate + Ornithine <-> L-citrulline + proton + hydrogenphosphate in the cytosol. ornithine carbamoyltransferase (EC 2.1.3.3), encoded by 1182686.3.1770_21.peg.
- proton + Ornithine -> Carbon dioxide + Putrescine in the cytosol. Ornithine Decarboxylase (EC 4.1.1.17), encoded by (WP_001590661.1 or A1UU_RS20295 or WP_001589888.1 or A1UU_RS09305) or (A1UU_RS20990 or WP_001120723.1).
- S-Adenosylmethioninamine + Putrescine -> 5-Methylthioadenosine + proton + Spermidine in the cytosol. Spermidine Synthase (EC 2.5.1.16), encoded by A1UU_RS12040.
- 2-acetamido-5-oxopentanoate + Nicotinamide adenine dinucleotide phosphate + hydrogenphosphate <-> N-acetyl-L-gamma-glutamyl phosphate(3-) + proton + Nicotinamide adenine dinucleotide phosphate - reduced in the cytosol. N-acetyl-g-glutamyl-phosphate reductase (EC 1.2.1.38), encoded by 1182686.3.1476_5.peg.
- L-Glutamate 5-semialdehyde -> 1-Pyrroline-5-carboxylate + Water + proton in the cytosol. L-Glutamate 5-Semialdehyde Dehydratase (Spontaneous), no gene assigned.
- L-glutamine + Pyruvate -> 2-oxoglutaramate + L-alanine in the cytosol. L-Glutamine:Pyruvate Aminotransferase (EC 2.6.1.15), encoded by WP_001590101.1.

Subsystem: Urea cycle